Transport in an organism or community that the file does not name (part 2 of 2)
Subsystem of P3_E8 (Mvgnu/glyclact), a genome-scale metabolic model of an organism or community that the file does not name. It holds 159 reactions and 146 genes.
The model file names no subsystems; reactions are grouped by the subsystem or pathway that their identifiers have in BiGG, VMH, KEGG or MetaCyc, so a group may be only a fragment of its pathway.

- ATP [cytosol] + H2O [cytosol] + Isethionate [extracellular space] => ADP [cytosol] + H+ [cytosol] + Isethionate [cytosol] + Phosphate [cytosol]. Isethionate transport via ABC system, encoded by PINHENFL_00253 and PINHENFL_03208. MetaNetX MNXR100880.
- ATP [cytosol] + H2O [cytosol] + Lactose [extracellular space] => ADP [cytosol] + H+ [cytosol] + Lactose [cytosol] + Phosphate [cytosol]. Lactose transport via ABC system (import), encoded by PINHENFL_02891. MetaNetX MNXR101024.
- L-Cysteate [extracellular space] + ATP [cytosol] + H2O [cytosol] => L-Cysteate [cytosol] + ADP [cytosol] + H+ [cytosol] + Phosphate [cytosol]. Cysteate transport via ABC system, encoded by PINHENFL_00253 and PINHENFL_03208. MetaNetX MNXR101033.
- ATP [cytosol] + H2O [cytosol] + L-Leucine [extracellular space] => ADP [cytosol] + H+ [cytosol] + L-Leucine [cytosol] + Phosphate [cytosol]. L-leucine transport via ABC system, encoded by PINHENFL_02793 or PINHENFL_03993 or PINHENFL_03994. Rhea 29807, 29808; MetaNetX MNXR101054.
- L-Leucine [periplasm] + Sodium [periplasm] <=> L-Leucine [cytosol] + Sodium [cytosol]. L-leucine transport in via sodium symport, encoded by PINHENFL_02654. Rhea 29263, 29264; MetaNetX MNXR101056.
- H+ [extracellular space] + L-Leucine [extracellular space] => H+ [cytosol] + L-Leucine [cytosol]. L leucine reversible transport via proton symport, encoded by PINHENFL_00429 or PINHENFL_02985. MetaNetX MNXR101055.
- H+ [extracellular space] + L-Lysine [cytosol] => H+ [cytosol] + L-Lysine [extracellular space]. L lysine transport out via proton antiport reversible, encoded by PINHENFL_00514. MetaNetX MNXR101267.
- ATP [cytosol] + H2O [cytosol] + Maltoheptaose [extracellular space] => ADP [cytosol] + H+ [cytosol] + Maltoheptaose [cytosol] + Phosphate [cytosol]. MALTHPabc, encoded by PINHENFL_00312 and PINHENFL_00313 and PINHENFL_02891. MetaNetX MNXR101352.
- ATP [cytosol] + H2O [cytosol] + Maltohexaose [extracellular space] => ADP [cytosol] + H+ [cytosol] + Maltohexaose [cytosol] + Phosphate [cytosol]. Maltohexaose transport via ABC system, encoded by PINHENFL_00312 and PINHENFL_00313. MetaNetX MNXR101353.
- ATP [cytosol] + H2O [cytosol] + Maltotriose [extracellular space] => ADP [cytosol] + H+ [cytosol] + Maltotriose [cytosol] + Phosphate [cytosol]. Maltotriose transport via ABC system (EC 3.6.3), encoded by PINHENFL_00315 or (PINHENFL_00312 and PINHENFL_00313). MetaNetX MNXR101358.
- ATP [cytosol] + H2O [cytosol] + Maltose [extracellular space] => ADP [cytosol] + H+ [cytosol] + Maltose [cytosol] + Phosphate [cytosol]. Maltose transport via ABC system (EC 3.6.3.19), encoded by PINHENFL_00312 or PINHENFL_00313 or PINHENFL_00314 or PINHENFL_00315 or PINHENFL_01641 or PINHENFL_02891 or (PINHENFL_00312 and PINHENFL_00313 and PINHENFL_02891) or (PINHENFL_00312 and PINHENFL_02890 and PINHENFL_02891). Rhea 22132, 22133; MetaNetX MNXR101362.
- Maltose [extracellular space] + Phosphoenolpyruvate [cytosol] => Maltose 6'-phosphate [cytosol] + Pyruvate [cytosol]. Maltose transport via PEP:Pyr PTS, encoded by PINHENFL_00529 or (PINHENFL_01571 and PINHENFL_04300). MetaNetX MNXR101363.
- L-Malate [extracellular space] + Sodium [extracellular space] => L-Malate [periplasm] + Sodium [periplasm]. Na+/malate symporter, no gene assigned. MetaNetX MNXR101368.
- H+ [extracellular space] + D-Mannose 1-phosphate [extracellular space] <=> H+ [cytosol] + D-Mannose 1-phosphate [cytosol]. MAN1P transport inout via proton symport, no gene assigned. MetaNetX MNXR101377.
- D-Mannose [extracellular space] + Phosphoenolpyruvate [cytosol] => D-Mannose 6-phosphate [cytosol] + Pyruvate [cytosol]. D-mannose transport via PEP:Pyr PTS, encoded by PINHENFL_04199 or (PINHENFL_04199 and PINHENFL_04200) or (PINHENFL_00424 and PINHENFL_01571 and PINHENFL_04300). MetaNetX MNXR101401.
- ATP [cytosol] + H2O [cytosol] + D-Methionine [extracellular space] => ADP [cytosol] + H+ [cytosol] + D-Methionine [cytosol] + Phosphate [cytosol]. D-methionine transport via ABC system, encoded by PINHENFL_02998 or PINHENFL_04623 or PINHENFL_04624 or (PINHENFL_01456 and PINHENFL_02474) or (PINHENFL_01748 and PINHENFL_02999) or (PINHENFL_02793 and PINHENFL_02794 and PINHENFL_02795 and PINHENFL_02796). Rhea 29767, 29768; MetaNetX MNXR101472.
- ATP [cytosol] + H2O [cytosol] + L methionine R oxide [extracellular space] => ADP [cytosol] + H+ [cytosol] + L methionine R oxide [cytosol] + Phosphate [cytosol]. L methionine R oxide transport via ABC system, encoded by PINHENFL_04623 or (PINHENFL_02793 and PINHENFL_02794 and PINHENFL_02795 and PINHENFL_02796). MetaNetX MNXR101487.
- ATP [cytosol] + H2O [cytosol] + L Methionine S oxide [extracellular space] => ADP [cytosol] + H+ [cytosol] + L Methionine S oxide [cytosol] + Phosphate [cytosol]. L methionine S oxide transport via ABC system, encoded by PINHENFL_04623 or (PINHENFL_02793 and PINHENFL_02794 and PINHENFL_02795 and PINHENFL_02796). MetaNetX MNXR101482.
- ATP [cytosol] + H2O [cytosol] + L-Methionine [extracellular space] => ADP [cytosol] + H+ [cytosol] + L-Methionine [cytosol] + Phosphate [cytosol]. L-methionine transport via ABC system, encoded by PINHENFL_01748 or PINHENFL_02793 or PINHENFL_03000 or PINHENFL_03993 or PINHENFL_03994 or PINHENFL_04622 or PINHENFL_04623 or PINHENFL_04624 or (PINHENFL_01748 and PINHENFL_02999) or (PINHENFL_03000 and PINHENFL_04622) or (PINHENFL_02793 and PINHENFL_02794 and PINHENFL_02795 and PINHENFL_02796). Rhea 29779, 29780; MetaNetX MNXR101489.
- Magnesium [cytosol] <=> Magnesium [extracellular space]. Magnesium transport in/out via permease (no H+), encoded by PINHENFL_00717 or PINHENFL_01412. Rhea 29827, 29828; MetaNetX MNXR101507.
- D-Mannitol 1-phosphate [extracellular space] <=> D-Mannitol 1-phosphate [cytosol]. D-Mannitol 1-phosphate transport (transport mechanism unknown - evidence from biolog data), no gene assigned.
- D-Mannitol [extracellular space] + Phosphoenolpyruvate [cytosol] => D-Mannitol 1-phosphate [cytosol] + Pyruvate [cytosol]. Mannitol transport via PEP:Pyr PTS, encoded by PINHENFL_04201 or (PINHENFL_01571 and PINHENFL_04300). MetaNetX MNXR101677.
- ATP [cytosol] + H2O [cytosol] + Manganese [extracellular space] => ADP [cytosol] + H+ [cytosol] + Manganese [cytosol] + Phosphate [cytosol]. Manganese transport via ABC system (EC 3.6.3.35), encoded by PINHENFL_01700 or (PINHENFL_02718 and PINHENFL_02720) or (PINHENFL_02719 and PINHENFL_02720) or (PINHENFL_02718 and PINHENFL_02719 and PINHENFL_02720). Rhea 17365, 17366; MetaNetX MNXR101680.
- ATP [cytosol] + H2O [cytosol] + Methanesulfonate [extracellular space] => ADP [cytosol] + H+ [cytosol] + Methanesulfonate [cytosol] + Phosphate [cytosol]. Methanesulfonate transport via ABC system, encoded by PINHENFL_00253 and PINHENFL_03208. MetaNetX MNXR101741.
- 4 H+ [cytosol] + Sodium [cytosol] + Nicotinamide adenine dinucleotide - reduced [cytosol] + Ubiquinone-8 [cytosol] => 3 H+ [periplasm] + Sodium [periplasm] + Nicotinamide adenine dinucleotide [cytosol] + Ubiquinol-8 [cytosol]. NADH: quinone oxidoreductas, NQR-type, encoded by PINHENFL_04929. MetaNetX MNXR101878.
- ATP [cytosol] + H2O [cytosol] + Nickel [extracellular space] => ADP [cytosol] + H+ [cytosol] + Nickel [cytosol] + Phosphate [cytosol]. Nickel transport via ABC system (EC 3.6.3.24), encoded by PINHENFL_00267. Rhea 15557, 15558; MetaNetX MNXR101959.
- H+ [periplasm] + Octadecanoate (n-C18:0) [periplasm] => H+ [cytosol] + Octadecanoate (n-C18:0) [cytosol]. Octadecanoate transport via proton symport, encoded by PINHENFL_02040. MetaNetX MNXR102142.
- H+ [periplasm] + Octadecenoate (n-C18:1) [periplasm] => H+ [cytosol] + Octadecenoate (n-C18:1) [cytosol]. Octadecenoate transport via proton symport, encoded by PINHENFL_02040. MetaNetX MNXR102143.
- Phenylethyl alcohol [cytosol] <=> Phenylethyl alcohol [extracellular space]. Phenylethylalcohol transport, no gene assigned.
- Pimelate [extracellular space] => Pimelate [cytosol]. PIMEtr, no gene assigned. MetaNetX MNXR102846.
- ATP [cytosol] + H2O [cytosol] + Phosphate [extracellular space] => ADP [cytosol] + H+ [cytosol] + 2 Phosphate [cytosol]. Phosphate transport via ABC system (EC 3.6.3.27), encoded by PINHENFL_04716. Rhea 24440, 24441; MetaNetX MNXR102870.
- 3 Sodium [extracellular space] + Phosphate [extracellular space] => 3 Sodium [cytosol] + Phosphate [cytosol]. Phosphate transport in/out via three Na+ symporter, encoded by PINHENFL_04686. MetaNetX MNXR102874.
- Propanoyl phosphate [extracellular space] <=> Propanoyl phosphate [cytosol]. Propanoyl phosphate transport (transport mechanism unknown - evidence from biolog data), no gene assigned.
- ATP [cytosol] + H2O [cytosol] + Proline-histidine-glutamine tripeptide [extracellular space] => ADP [cytosol] + H+ [cytosol] + Phosphate [cytosol] + Proline-histidine-glutamine tripeptide [cytosol]. Tripeptide Opp3 transport, encoded by PINHENFL_00027 and PINHENFL_00028.
- ATP [cytosol] + H2O [cytosol] + L-Proline [extracellular space] => ADP [cytosol] + H+ [cytosol] + Phosphate [cytosol] + L-Proline [cytosol]. L-proline transport via ABC system, encoded by PINHENFL_00073 or PINHENFL_00259 or PINHENFL_02793 or PINHENFL_03993 or PINHENFL_03994. Rhea 29815, 29816; MetaNetX MNXR103210.
- ATP [cytosol] + H2O [cytosol] + Putrescine [extracellular space] => ADP [cytosol] + H+ [cytosol] + Phosphate [cytosol] + Putrescine [cytosol]. Putrescine transport via ABC system (EC 3.6.3.31), encoded by PINHENFL_00417 or PINHENFL_01725 or PINHENFL_04731 or (PINHENFL_00256 and PINHENFL_04730) or (PINHENFL_00410 and PINHENFL_00417) or (PINHENFL_00410 and PINHENFL_00411 and PINHENFL_00417). Rhea 29995, 29996; MetaNetX MNXR103338.
- ATP [cytosol] + H2O [cytosol] + L-Rhamnose [extracellular space] => ADP [cytosol] + H+ [cytosol] + Phosphate [cytosol] + L-Rhamnose [cytosol]. L-rhamnose transport (ATP-dependent), encoded by PINHENFL_02193 and PINHENFL_02194. MetaNetX MNXR104040.
- N Ribosylnicotinamide [extracellular space] => N Ribosylnicotinamide [periplasm]. Nicotinamide riboside transport into periplasm, no gene assigned. Rhea 33163, 33164; MetaNetX MNXR104059.
- N Ribosylnicotinamide [periplasm] => N Ribosylnicotinamide [cytosol]. Nicotinamide riboside transport, encoded by PINHENFL_00672. Rhea 33163, 33164; MetaNetX MNXR104059.
- Phosphoenolpyruvate [cytosol] + Salicin [extracellular space] => Pyruvate [cytosol] + Salicin 6-phosphate [cytosol]. Salicin transport via PEP:Pyr PTS, encoded by PINHENFL_04300 or (PINHENFL_01571 and PINHENFL_04300). MetaNetX MNXR104266.
- ATP [cytosol] + H2O [cytosol] + Serine-glutamine-glycine tripeptide [extracellular space] => ADP [cytosol] + H+ [cytosol] + Phosphate [cytosol] + Serine-glutamine-glycine tripeptide [cytosol]. Tripeptide transport, encoded by PINHENFL_00027 and PINHENFL_00028.
- H+ [extracellular space] + Shikimate [extracellular space] => H+ [cytosol] + Shikimate [cytosol]. SKMt2, encoded by PINHENFL_04465. Rhea 28971, 28972; MetaNetX MNXR104393.
- H+ [extracellular space] + Sulfate [extracellular space] => H+ [cytosol] + Sulfate [cytosol]. Sulfate transport in via proton symport, encoded by PINHENFL_00940 or PINHENFL_01897. Rhea 28574, 28575; MetaNetX MNXR104466.
- ATP [cytosol] + H2O [cytosol] + Spermidine [extracellular space] => ADP [cytosol] + H+ [cytosol] + Phosphate [cytosol] + Spermidine [cytosol]. Spermidine transport via ABC system (EC 3.6.3.31), encoded by PINHENFL_00417 or (PINHENFL_00256 and PINHENFL_04730) or (PINHENFL_00410 and PINHENFL_00417). Rhea 29999, 30000; MetaNetX MNXR104494.
- Staphyloferrin A [cytosol] => Staphyloferrin A [extracellular space]. STFRNAt, encoded by PINHENFL_01306.
- Staphyloferrin B [cytosol] => Staphyloferrin B [extracellular space]. STFRNBt, encoded by PINHENFL_01650.
- ATP [cytosol] + H2O [cytosol] + Sucrose [periplasm] => ADP [cytosol] + H+ [cytosol] + Phosphate [cytosol] + Sucrose [cytosol]. Sucrose ABC transporter (periplasm), encoded by PINHENFL_00312. MetaNetX MNXR104639.
- Phosphoenolpyruvate [cytosol] + Sucrose [extracellular space] => Pyruvate [cytosol] + Sucrose 6-phosphate [cytosol]. Sucrose transport via PEP:Pyr PTS, encoded by PINHENFL_01571 and PINHENFL_04300. MetaNetX MNXR104643.
- ATP [cytosol] + H2O [cytosol] + Sulfoacetate [extracellular space] => ADP [cytosol] + H+ [cytosol] + Phosphate [cytosol] + Sulfoacetate [cytosol]. Sulfoacetate transport via ABC system, encoded by PINHENFL_00253 and PINHENFL_03208. MetaNetX MNXR104645.
- ATP [cytosol] + H2O [cytosol] + Sulfate [extracellular space] => ADP [cytosol] + H+ [cytosol] + Phosphate [cytosol] + Sulfate [cytosol]. Sulfate transport via ABC system (EC 3.6.3.25), encoded by PINHENFL_00456 or PINHENFL_00584 or PINHENFL_04731 or (PINHENFL_00584 and PINHENFL_01723). Rhea 10192, 10193; MetaNetX MNXR104655.
- Sulfur [extracellular space] <=> Sulfur [cytosol]. Sulfur diffusion, spontaneous (no gene). MetaNetX MNXR138845.
- D-tartrate [extracellular space] <=> D-tartrate [cytosol]. D-tartrate transport (transport mechanism unknown - evidence from biolog data), no gene assigned.
- L-tartrate [extracellular space] <=> L-tartrate [cytosol]. L-tartrate transport (transport mechanism unknown - evidence from biolog data), no gene assigned.
- ATP [cytosol] + H2O [cytosol] + Taurine [extracellular space] => ADP [cytosol] + H+ [cytosol] + Phosphate [cytosol] + Taurine [cytosol]. Taurine transport via ABC system (EC 3.6.3.36), encoded by PINHENFL_00253 or PINHENFL_03209 or (PINHENFL_00253 and PINHENFL_03208) or (PINHENFL_00626 and PINHENFL_01191) or (PINHENFL_00626 and PINHENFL_03005). Rhea 14613, 14614; MetaNetX MNXR104732.
- H+ [extracellular space] + Thymine [extracellular space] => H+ [cytosol] + Thymine [cytosol]. Thymine transport inout via proton symport, no gene assigned. MetaNetX MNXR104830.
- ATP [cytosol] + H2O [cytosol] + Trehalose [extracellular space] => ADP [cytosol] + H+ [cytosol] + Phosphate [cytosol] + Trehalose [cytosol]. Trehalose  transport via ABC system, encoded by PINHENFL_00312 and PINHENFL_00313 and PINHENFL_02891. MetaNetX MNXR104930.
- Phosphoenolpyruvate [cytosol] + Trehalose [extracellular space] => Pyruvate [cytosol] + Alpha,alpha'-Trehalose 6-phosphate [cytosol]. Trehalose transport via PEP:Pyr PTS (EC 2.7.1.69), encoded by PINHENFL_03567 or (PINHENFL_01571 and PINHENFL_04300). MetaNetX MNXR104931.
- H+ [periplasm] + Tetradecanoate (n-C14:0) [periplasm] => H+ [cytosol] + Tetradecanoate (n-C14:0) [cytosol]. Tetradecanoate transport via proton symport, encoded by PINHENFL_02050. MetaNetX MNXR104971.
- Trithionate [extracellular space] => Trithionate [periplasm]. Trithionate transport, no gene assigned. MetaNetX MNXR104975.
- H+ [extracellular space] + Uracil [extracellular space] => H+ [cytosol] + Uracil [cytosol]. Uracil transport in via proton symport, encoded by PINHENFL_00473 or PINHENFL_01290. Rhea 29239, 29240; MetaNetX MNXR105148.
- ATP [cytosol] + H2O [cytosol] + L-Valine [extracellular space] => ADP [cytosol] + H+ [cytosol] + Phosphate [cytosol] + L-Valine [cytosol]. L-valine transport via ABC system, encoded by PINHENFL_02793 or PINHENFL_03993 or PINHENFL_03994. Rhea 29803, 29804; MetaNetX MNXR105187.
- H+ [extracellular space] + L-Valine [extracellular space] => H+ [cytosol] + L-Valine [cytosol]. L valine reversible transport via proton symport, encoded by PINHENFL_00429 or PINHENFL_02985. MetaNetX MNXR105188.
- ATP [cytosol] + H2O [cytosol] + D-Xylose [extracellular space] => ADP [cytosol] + H+ [cytosol] + Phosphate [cytosol] + D-Xylose [cytosol]. D-xylose transport via ABC system, encoded by (PINHENFL_02193 and PINHENFL_02194) or (PINHENFL_00371 and PINHENFL_00603 and PINHENFL_03732). Rhea 29899, 29900; MetaNetX MNXR105268.
- H+ [extracellular space] + D-Xylose [extracellular space] => H+ [cytosol] + D-Xylose [cytosol]. D-xylose transport in via proton symport, encoded by PINHENFL_00733 or PINHENFL_03001. Rhea 28959, 28960; MetaNetX MNXR105271.
- ATP [cytosol] + H2O [cytosol] + Zinc [extracellular space] => ADP [cytosol] + H+ [cytosol] + Phosphate [cytosol] + Zinc [cytosol]. Zinc transport via ABC system (EC 3.6.3.5), encoded by PINHENFL_00682 and PINHENFL_04392. Rhea 29795, 29796; MetaNetX MNXR105281.
- R Acetoin [extracellular space] + ATP [cytosol] + H2O [cytosol] => R Acetoin [cytosol] + ADP [cytosol] + H+ [cytosol] + Phosphate [cytosol]. Acetoin transport via ABC system, encoded by PINHENFL_03936 or (PINHENFL_01037 and PINHENFL_01038). MetaNetX MNXR95424.
- R Acetoin [cytosol] + ATP [cytosol] + H2O [cytosol] => R Acetoin [extracellular space] + ADP [cytosol] + H+ [cytosol] + Phosphate [cytosol]. Acetoin efflux  via ABC system, encoded by PINHENFL_01037 and PINHENFL_01038. MetaNetX MNXR95425.
- ATP [cytosol] + Calcium [cytosol] + H2O [cytosol] => ADP [cytosol] + Calcium [extracellular space] + H+ [cytosol] + Phosphate [cytosol]. Calcium efflux  via ABC system (EC 3.6.3.8), encoded by PINHENFL_00065. Rhea 18105, 18106; MetaNetX MNXR96435.
- Calcium [extracellular space] + Citrate [extracellular space] + H+ [extracellular space] => Calcium [cytosol] + Citrate [cytosol] + H+ [cytosol]. Citrate transport in via Ca complex, encoded by PINHENFL_00243. MetaNetX MNXR96744.
- Co2+ [cytosol] <=> Co2+ [extracellular space]. Cobalt (Co+2) transport via diffusion (extracellular to cytoplasm), encoded by PINHENFL_00717. Rhea 28578, 28579; MetaNetX MNXR96821.
- ATP [cytosol] + Co2+ [extracellular space] + H2O [cytosol] => ADP [cytosol] + Co2+ [cytosol] + H+ [cytosol] + Phosphate [cytosol]. Cobalt transport via ABC system, encoded by PINHENFL_00790. Rhea 32779, 32780; MetaNetX MNXR96862.
- ATP [cytosol] + H2O [cytosol] + Molybdate [extracellular space] => ADP [cytosol] + H+ [cytosol] + Molybdate [cytosol] + Phosphate [cytosol]. Molybdate transport via ABC system (EC 3.6.3.29), encoded by PINHENFL_00456 or PINHENFL_02935 or PINHENFL_04729. Rhea 22020, 22021; MetaNetX MNXR101689.
- ATP [cytosol] + H2O [cytosol] + Molybdate [cytosol] => ADP [cytosol] + H+ [cytosol] + Molybdate [extracellular space] + Phosphate [cytosol]. T06232b (EC 3.6.3.29), encoded by PINHENFL_02935.
- ATP [cytosol] + H2O [cytosol] + D-Ribose [extracellular space] => ADP [cytosol] + H+ [cytosol] + Phosphate [cytosol] + D-Ribose [cytosol]. D-ribose transport via ABC system (EC 3.6.3.17), encoded by PINHENFL_02582 or PINHENFL_02891 or (PINHENFL_04594 and PINHENFL_04595) or (PINHENFL_00145 and PINHENFL_03172 and PINHENFL_03731) or (PINHENFL_00312 and PINHENFL_00313 and PINHENFL_02891) or (PINHENFL_00312 and PINHENFL_02890 and PINHENFL_02891) or (PINHENFL_00602 and PINHENFL_00603 and PINHENFL_04596) or (PINHENFL_00602 and PINHENFL_04595 and PINHENFL_04596) or (PINHENFL_01320 and PINHENFL_03171 and PINHENFL_03731). Rhea 29903, 29904; MetaNetX MNXR104034.
- ATP [cytosol] + H2O [cytosol] + D-Ribose [cytosol] => ADP [cytosol] + H+ [cytosol] + Phosphate [cytosol] + D-Ribose [extracellular space]. D ribose transport out via ABC system, encoded by PINHENFL_00602 and PINHENFL_04595 and PINHENFL_04596. Rhea 29903, 29904; MetaNetX MNXR104035.